Sphingolipid metabolism in Homo sapiens
Subsystem of reconC (resendislab/Modeling_Heterogeneity_Cancer_Metabolism_MICOM), a genome-scale metabolic model of Homo sapiens. It holds 6 reactions and 5 genes.

1. serine C-palmitoyltransferase (SERPT), EC 2.3.1.50
   H+ + L-serine + palmitoyl-CoA(4-) => CO2 + 3-dehydrosphinganinium(1+) + coenzyme A(4-)  (cytoplasm)
   Genes: SPTLC1 [HGNC:11277] and SPTLC2 [HGNC:11278] and SPTLC3 [HGNC:16253]

2. 3-Dehydrosphinganine reductase (3DSPHR), EC 1.1.1.102
   H+ + NADPH(4-) + 3-dehydrosphinganinium(1+) => NADP(3-) + sphinganine(1+)  (cytoplasm)
   Genes: KDSR [HGNC:4021]

3. dihydrosphingosine N-acyltransferase (DSAT)
   sphinganine(1+) + fatty acyl-CoA => 5 H+ + coenzyme A(4-) + dihydroceramide  (cytoplasm)
   Note: CoA transfer not explicitly in rxn (accounted for in Rtotal rxn -> ARTF) NJ

4. RE2675 (RE2675C)
   dioxygen + H+ + NADH(2-) + dihydroceramide => 2 H2O + NAD(1-) + N-acylsphingosine  (cytoplasm)
   Evidence: PMID 10722759, 10880336, 11937514, 8449895

5. Sphingomyelin synthase (homo sapiens) (SMS)
   phosphatidylcholine + N-acylsphingosine + H+ => diglyceride + sphingomyelin d18:1(1+)  (cytoplasm)
   Genes: SGMS1 [HGNC:29799]
   Evidence: PMID 14685263

6. sphingomyelin deacylase (SPHMDAc)
   H2O + sphingomyelin d18:1(1+) => fatty acid anion + sphingosylphosphocholine acid + H+  (cytoplasm)
   Evidence: PMID 12069827
   Note: limited details on mechanism, localization, etc. See PMID: 12069827 NJ